One subsystem of Path2Models BMID000000142183, a genome-scale metabolic model of Vibrio parahaemolyticus BB22OP: 1 reaction and 1 gene.
The model assigns no subsystems; reactions are grouped by the KEGG pathway of their KEGG reaction, so a group may be only a fragment of its pathway. Arrows are two-way because the pipeline did not curate directions.

reaction | equation | compartment | EC | gene rule | PMID
dTDPglucose 4,6-hydro-lyase | H2O + dTDP-4-dehydro-6-deoxy-alpha-D-glucose <=> dTDP-alpha-D-glucose | intracellular | 4.2.1.46 | VPBB_0204 | -

Subsystem: Biosynthesis of vancomycin group antibiotics